One subsystem of SRR9206459.asm1 (Gibbons-Lab/2021_microbiome_course_data), a genome-scale metabolic model of an organism or community that the file does not name: 5 reactions and 5 genes.
The model file names no subsystems; reactions are grouped by the subsystem or pathway that their identifiers have in BiGG, VMH, KEGG or MetaCyc, so a group may be only a fragment of its pathway.

- L-Malate + NAD+ → CO2 + NADH + Pyruvate in the cytosol. Malic enzyme (NAD) (EC 1.1.1.38, 1.1.1.39), encoded by k141_17_40. Rhea 12653, 12654; KEGG R00214; MetaNetX MNXR101446.
- L-Malate + NADP+ → CO2 + NADPH + Pyruvate in the cytosol. Malic enzyme (NADP) (EC 1.1.1.40), encoded by k141_17_40. Rhea 18253, 18254; KEGG R00216; MetaNetX MNXR101443.
- H2O + Diphosphate → H+ + 2 Phosphate in the cytosol. Inorganic diphosphatase (EC 3.6.1.1), encoded by k141_29_46 or k141_47_63 or k141_50_300. Rhea 24576, 24577; KEGG R00004; MetaNetX MNXR100808.
- H2O + Inorganic triphosphate → H+ + Phosphate + Diphosphate in the cytosol. Inorganic triphosphatase (EC 3.6.1.25), encoded by k141_50_300. Rhea 14157, 14158; KEGG R00138; MetaNetX MNXR103069.
- ATP + Oxaloacetate → ADP + CO2 + Phosphoenolpyruvate in the cytosol. Phosphoenolpyruvate carboxykinase (EC 4.1.1.49), encoded by k141_48_461. Rhea 18617, 18618; KEGG R00341; MetaNetX MNXR103099.

Subsystem: Anaplerotic Reactions